blankName (QuantitativeBiology/ai-hackathon-humangem): Cholesterol metabolism
Organism: Homo sapiens
60 reactions and 31 genes.

1. acetyl-CoA:acetoacetyl-CoA C-acetyltransferase (thioester-hydrolysing, carboxymethyl-forming), EC 2.3.3.10
   acetoacetyl-CoA + acetyl-CoA + H2O → CoA + H+ + HMG-CoA  (cytosol)
   Genes: HMGCS1
   Evidence: PMID 7913309, 11087424, 11108725, 1358203, 7893153
   Rhea 10188; KEGG R01978; MetaNetX MNXR100660, MNXR107257

2. ATP:(R)-5-diphosphomevalonate carboxy-lyase (adding ATP, EC 4.1.1.33
   (R)-5-diphosphomevalonate + ATP → ADP + CO2 + isopentenyl-pPP + Pi  (cytosol)
   Genes: MVD
   Evidence: PMID 8626466, 11108725, 12121718, 12520181, 12736493, 12913254, 14972328, 15467276, 17180682, 8626466, 9375384
   Rhea 23732; KEGG R01121; MetaNetX MNXR124221, MNXR97776

3. Dimethylallyl-diphosphate:isopentenyl-diphosphate dimethylallyltranstransferase, EC 2.5.1.1, 2.5.1.10, 2.5.1.29
   dimethylallyl-PP + isopentenyl-pPP → geranyl-PP + PPi  (cytosol)
   Genes: GGPS1 or FDPS
   Evidence: PMID 10026212, 9741684, 16684881, 11108725, 12121718, 17180682, 7295734, 8119922, 8188698
   Rhea 22408; KEGG R01658; MetaNetX MNXR97512

4. Geranyl-diphosphate:isopentenyl-diphosphate geranyltrans-transferase, EC 2.5.1.1, 2.5.1.10, 2.5.1.29
   geranyl-PP + isopentenyl-pPP → farnesyl-PP + PPi  (cytosol)
   Genes: GGPS1 or FDPS
   Evidence: PMID 10026212, 9741684, 16684881, 11108725, 12121718, 17180682, 7295734, 8119922, 8188698
   Rhea 19361; KEGG R02003; MetaNetX MNXR99634

5. Farnesyltranstransferase, EC 2.5.1.29
   farnesyl-PP + isopentenyl-pPP → PPi + 2-Trans,6-Trans,10-Trans-Geranylgeranyl Diphosphate  (cytosol)
   Genes: GGPS1
   Evidence: PMID 17477828, 17477829
   MetaNetX MNXR99650

6. MAR01531, EC 1.14.13.15
   H+ + NADH + O2 + provitamin D3 → 27alpha-hydroxy-7-dehydrocholesterol + H2O + NAD+  (cytosol)
   Genes: CYP27A1
   Evidence: PMID 11254748, 12581873
   MetaNetX MNXR103635

7. MAR01570, EC 1.3.1.72
   H+ + NADPH + zymosterol → cholestenol + NADP+  (cytosol)
   Genes: DHCR24
   Evidence: PMID 12162789, 9291139, 9638657
   Rhea 36399; KEGG R07498; MetaNetX MNXR105284

8. (S)-3-hydroxy-3-methylglutaryl-CoA acetoacetate-lyase (acetyl-CoA-forming), EC 4.1.3.4
   HMG-CoA → acetoacetate + acetyl-CoA  (mitochondria)
   Genes: HMGCL or HMGCLL1
   Evidence: PMID 8440722, 164460, 8440722
   Rhea 24404; KEGG R01360; MetaNetX MNXR100662, MNXR106950

9. Acetoacetate:CoA ligase (AMP-forming), EC 6.2.1.16
   acetoacetate + ATP + CoA → acetoacetyl-CoA + AMP + PPi  (mitochondria)
   Genes: AACS
   Evidence: PMID 4073493
   Rhea 16118, 16117; KEGG R01357; MetaNetX MNXR95136

10. acetyl-CoA:acetyl-CoA C-acetyltransferase, EC 2.3.1.9
   acetoacetyl-CoA + CoA ⇌ 2 acetyl-CoA  (peroxisome)
   Genes: ACAT2
   Evidence: PMID 10064897, 10806397, 1121274, 11330060, 15733928, 1679347, 16927236, 17236799, 1735445, 1979337, 3194209, 6131897, 6378901, 7911016, 8241273
   Rhea 21039, 21036; KEGG R00238; MetaNetX MNXR95194

11. (R)-Mevalonate:NADP+ oxidoreductase (CoA acylating), EC 1.1.1.34
   2 H+ + HMG-CoA + 2 NADPH → (R)-mevalonate + CoA + 2 NADP+  (peroxisome)
   Genes: HMGCR
   Evidence: PMID 10698924, 11108725, 12454262, 3745272, 3883347
   Rhea 15989; KEGG R02082; MetaNetX MNXR107304

12. Mevalonate Kinase (ATP), EC 2.7.1.36
   (R)-mevalonate + ATP → ADP + H+ + (R)-5-phosphomevalonate  (peroxisome)
   Genes: MVK
   Evidence: PMID 11111079
   Rhea 17066, 17065; MetaNetX MNXR101495

13. Phosphomevalonate Kinase, EC 2.7.4.2
   ATP + (R)-5-phosphomevalonate → ADP + (R)-5-diphosphomevalonate  (peroxisome)
   Genes: PMVK
   Evidence: PMID 11111079
   Rhea 16342, 16341; MetaNetX MNXR103043

14. Diphosphomevalonate Decarboxylase, EC 4.1.1.33
   ATP + (R)-5-diphosphomevalonate → ADP + CO2 + isopentenyl-pPP + Pi  (peroxisome)
   Genes: MVD
   Evidence: PMID 8188698
   MetaNetX MNXR97776

15. Dimethylallyltranstransferase, EC 2.5.1.1
   isopentenyl-pPP + dimethylallyl-PP → PPi + geranyl-PP  (peroxisome)
   Genes: FDPS
   Evidence: PMID 8188698
   MetaNetX MNXR97512

16. Geranyltranstransferase, EC 2.5.1.10
   isopentenyl-pPP + geranyl-PP → PPi + farnesyl-PP  (peroxisome)
   Genes: FDPS
   Evidence: PMID 8188698
   MetaNetX MNXR99634

17. Isopentenyl-Diphosphate D-Isomerase, EC 5.3.3.2
   isopentenyl-pPP ⇌ dimethylallyl-PP  (peroxisome)
   Genes: IDI1 or IDI2
   Evidence: PMID 11111079
   MetaNetX MNXR100796

18. Hydroxymethylglutaryl Coenzyme A Reductase (Ir), EC 1.1.1.88
   2 H+ + 2 NADPH + HMG-CoA → CoA + 2 NADP+ + (R)-mevalonate  (endoplasmic reticulum)
   Genes: HMGCR
   Evidence: PMID 2991281
   MetaNetX MNXR100659

19. Hydroxymethylglutaryl Coenzyme A Lyase, EC 4.1.3.4
   HMG-CoA → acetyl-CoA + acetoacetate  (peroxisome)
   Genes: HMGCL
   Evidence: PMID 11111079
   MetaNetX MNXR100662

20. Cytochrome P450 Lanosterol 14-Alpha-Demethylase (NADP), EC 1.14.14.1
   2 H+ + lanosterol + 3 NADPH + 3 O2 → 4,4-dimethyl-5alpha-cholesta-8,14,24-trien-3beta-ol + formate + 4 H2O + 3 NADP+  (cytosol)
   Genes: CYP4F8
   Evidence: PMID 10405341
   MetaNetX MNXR101115

21. Lathosterol Oxidase, EC 1.3.3.2
   H+ + NADPH + O2 + lathosterol → 2 H2O + NADP+ + provitamin D3  (endoplasmic reticulum)
   Genes: SC5D or CYP7A1
   Evidence: PMID 10344195
   MetaNetX MNXR101245

22. 7-Dehydrocholesterol Reductase, EC 1.3.1.21
   H+ + NADPH + provitamin D3 → cholesterol + NADP+  (endoplasmic reticulum)
   Genes: DHCR7
   Evidence: PMID 15670717
   MetaNetX MNXR97384

23. Cholesterol Monooxygenase
   cholesterol + H+ + NADPH + O2 ⇌ H2O + NADP+ + 20-hydroxycholesterol  (mitochondria)
   Evidence: PMID 1525048
   MetaNetX MNXR102300

24. Squalene Synthase, EC 2.5.1.21
   H+ + NADPH + 2 farnesyl-PP → NADP+ + 2 PPi + squalene  (endoplasmic reticulum)
   Genes: FDFT1
   Evidence: PMID 1318747
   MetaNetX MNXR104529

25. Squalene Epoxidase, Endoplasmic Reticular (NADP), EC 1.14.99.7
   H+ + NADPH + O2 + squalene → H2O + NADP+ + squalene 2,3-oxide  (endoplasmic reticulum)
   Genes: SQLE
   Evidence: PMID 1964954
   MetaNetX MNXR104447

26. Lanosterol Synthase, EC 5.4.99.7
   squalene 2,3-oxide → lanosterol  (endoplasmic reticulum)
   Genes: LSS
   Evidence: PMID 17925399, 17925400, 18830876, 18830877
   MetaNetX MNXR101117

27. Lanosterol, NADPH:Oxygen Oxidoreductase (14-Methyl Cleaving), EC 1.14.13.70
   2 H+ + 3 NADPH + 3 O2 + lanosterol → formate + 4 H2O + 3 NADP+ + 4,4-dimethyl-5alpha-cholesta-8,14,24-trien-3beta-ol  (endoplasmic reticulum)
   Genes: CYP51A1
   Evidence: PMID 11969204, 7946524
   MetaNetX MNXR101115

28. C-14 Sterol Reductase, EC 1.3.1.70
   H+ + NADPH + 4,4-dimethyl-5alpha-cholesta-8,14,24-trien-3beta-ol → NADP+ + 14-demethyllanosterol  (endoplasmic reticulum)
   Genes: TM7SF2
   Evidence: PMID 11969204, 16784888, 7946524
   MetaNetX MNXR96383

29. C-4 Sterol Methyl Oxidase (4, 4-Dimethylzymosterol), EC 4.2.1.17
   3 H+ + 3 NADPH + 3 O2 + 14-demethyllanosterol → 4 H2O + 3 NADP+ + 4alpha-carboxy-4beta-methyl-5alpha-cholesta-8,24-dien-3beta-ol  (endoplasmic reticulum)
   Genes: MSMO1
   MetaNetX MNXR94990

30. C-3 Sterol Dehydrogenase (4-Methylzymosterol)
   NADP+ + 4alpha-carboxy-4beta-methyl-5alpha-cholesta-8,24-dien-3beta-ol → CO2 + H+ + NADPH + 3-keto-4-methylzymosterol  (endoplasmic reticulum)
   Genes: NSDHL
   Evidence: PMID 10710235, 14506130
   MetaNetX MNXR95038

31. C-4 Methyl Sterol Oxidase
   NADP+ + O2 + 3-keto-4-methylzymosterol → CO2 + H+ + NADPH + Zymosterol Intermediate 2  (endoplasmic reticulum)
   Genes: NSDHL
   MetaNetX MNXR96419

32. C-3 Sterol Keto Reductase (Zymosterol), EC 4.2.1.17
   H+ + NADPH + Zymosterol Intermediate 2 → NADP+ + zymosterol  (endoplasmic reticulum)
   Genes: HSD17B4
   Evidence: PMID 12829805
   MetaNetX MNXR96413

33. 3-Beta-Hydroxysteroid-Delta (8), Delta (7)-Isomerase, EC 5.3.3.5
   zymosterol → 5alpha-cholesta-7,24-dien-3beta-ol  (endoplasmic reticulum)
   Genes: EBP
   Evidence: PMID 10391219
   MetaNetX MNXR96689

34. Lathosterol Oxidase, EC 1.3.3.2
   H+ + NADPH + O2 + 5alpha-cholesta-7,24-dien-3beta-ol → 2 H2O + NADP+ + 7-dehydrodesmosterol  (endoplasmic reticulum)
   Genes: SC5D
   Evidence: PMID 10344195
   MetaNetX MNXR101244

35. 7-Dehydrocholesterol Reductase, EC 1.3.1.21
   H+ + NADPH + 7-dehydrodesmosterol → NADP+ + desmosterol  (endoplasmic reticulum)
   Genes: DHCR7
   Evidence: PMID 9465114
   MetaNetX MNXR97383

36. 24-Dehydrocholesterol Reductase [Precursor], EC 2.3.1.42
   FADH2 + desmosterol → cholesterol + FAD  (endoplasmic reticulum)
   Genes: DHCR24
   Evidence: PMID 17984220, 19520779, 19520780
   MetaNetX MNXR97382

37. Desmosterol Reductase
   H+ + NADPH + desmosterol → cholesterol + NADP+  (endoplasmic reticulum)
   Genes: DHCR24
   Evidence: PMID 17015489, 18216769, 6833883, 11229876

38. Lanosterol D24-Reductase, EC 1.3.1.72
   NADP+ + lathosterol ⇌ H+ + NADPH + 5alpha-cholesta-7,24-dien-3beta-ol  (endoplasmic reticulum)
   Genes: DHCR24
   Evidence: PMID 7946524
   MetaNetX MNXR96690

39. Delta24-Sterol Reductase, EC 1.3.1.72
   H+ + NADPH + zymosterol ⇌ NADP+ + cholestenol  (endoplasmic reticulum)
   Genes: DHCR24
   Evidence: PMID 12162789, 9291139, 9638657
   MetaNetX MNXR105284

40. 5Alpha-Cholest-7-En-3Beta-Ol Delta7-Delta8-Isomerase, EC 5.3.3.5
   lathosterol ⇌ cholestenol  (endoplasmic reticulum)
   Genes: EBP
   Evidence: PMID 10391219, 12133002, 4475632, 5810070
   MetaNetX MNXR96687

41. C-4 Methyl Sterol Oxidase
   NAD+ + O2 + 3-keto-4-methylzymosterol → CO2 + H+ + NADH + Zymosterol Intermediate 2  (endoplasmic reticulum)
   Genes: MSMO1 or NSDHL
   MetaNetX MNXR96420

42. Hydroxysteroid (17-Beta) Dehydrogenase 7, EC 1.1.1.270
   3 H+ + NADP+ + 3-keto-4-methylzymosterol ⇌ NADPH + 4alpha-methylzymosterol  (endoplasmic reticulum)
   Genes: HSD17B7
   Evidence: PMID 10544267, 12732193, 12829805

43. Biosynthesis of Steroids Enzyme Catalyzed
   2 H2O + 4alpha-methylzymosterol → CO2 + 6 H+ + zymosterol  (endoplasmic reticulum)
   Evidence: PMID 11108725

44. C-3 Sterol Dehydrogenase (4-Methylzymosterol)
   NAD+ + 4alpha-carboxy-4beta-methyl-5alpha-cholesta-8,24-dien-3beta-ol → CO2 + H+ + NADH + 3-keto-4-methylzymosterol  (endoplasmic reticulum)
   Genes: NSDHL
   Evidence: PMID 12829805
   MetaNetX MNXR96410

45. Methylsterol Monooxygenase, EC 1.14.13.72
   H+ + NADPH + 2 O2 + 14-demethyllanosterol → 2 H2O + NADP+ + 4alpha-carboxy-4beta-methyl-5alpha-cholesta-8,24-dien-3beta-ol  (endoplasmic reticulum)
   Evidence: PMID 14653780, 6299366, 7430141

46. Farnesyl-Diphosphate:Farnesyl-Diphosphate Farnesyltransferase, EC 2.5.1.21
   2 farnesyl-PP → PPi + presqualene-PP  (endoplasmic reticulum)
   Genes: FDFT1
   Evidence: PMID 11108725, 1527001, 17180682, 7864626, 8509416

47. Presqualene Diphosphate:Farnesyl-Diphosphate Farnesyltransferase, EC 2.5.1.21
   H+ + NADPH + presqualene-PP → NADP+ + PPi + squalene  (endoplasmic reticulum)
   Genes: FDFT1
   Evidence: PMID 10449533, 1527001, 7864626, 8509416
   Rhea 22233, 22232

48. 7-Dehydrocholesterol Reductase, EC 1.3.1.21
   H+ + NADPH + 7-dehydrodesmosterol ⇌ NADP+ + desmosterol  (nucleus)
   Genes: DHCR7
   Evidence: PMID 11111101

49. MAR03419, EC 1.1.1.35
   H+ + NADPH + desmosterol ⇌ NADP+ + cholesterol  (nucleus)
   Evidence: PMID 11111101

50. Delta14-Sterol Reductase, EC 1.3.1.70
   H+ + NADPH + 4,4-Dimethylcholesta-8(9),14-Dien-3Beta-Ol ⇌ NADP+ + 4,4-dimethyl-5alpha-cholesta-8-en-3-beta-ol  (endoplasmic reticulum)
   Genes: TM7SF2
   Evidence: PMID 11111101
   MetaNetX MNXR103804

51. MAR03536
   3 24,25-dihydrolanosterol + CO2 ⇌ 2 H2O + 3 4,4-Dimethylcholesta-8(9),14-Dien-3Beta-Ol + 4 One Carbon Unit  (cytosol)
   Evidence: PMID 11111101

52. Delta14-Sterol Reductase, EC 1.3.1.70
   H+ + NADPH + 4,4-Dimethylcholesta-8(9),14-Dien-3Beta-Ol ⇌ 4,4-dimethyl-5alpha-cholesta-8-en-3-beta-ol + NADP+  (cytosol)
   Genes: TM7SF2
   Evidence: PMID 11111101

53. MAR03598
   CO2 + 3 lanosterol → 3 4,4-dimethyl-5alpha-cholesta-8,14,24-trien-3beta-ol + 2 H2O + 4 One Carbon Unit  (cytosol)
   Evidence: PMID 11111101

54. Hydrolysis of 1-Gamma-Linolenoyl-Cholesterol, Cholesterol-Ester (18:3, Delta 6, 9, 12), EC 3.1.1.13
   H2O + 1-Gamma-Linolenoyl-Cholesterol, Cholesterol-Ester (18:3, Delta 6, 9, 12) → cholesterol + gamma-linolenate + H+  (lysosome)
   Genes: LIPA or CEL
   Evidence: PMID 377822

55. Hydrolysis of 1-Linoleoyl-Cholesterol, Cholesterol-Ester (18:2, Delta 9, 12), EC 3.1.1.13
   H2O + 1-Linoleoyl-Cholesterol, Cholesterol-Ester (18:2, Delta 9, 12) → cholesterol + H+ + linoleate  (lysosome)
   Genes: LIPA or CEL
   Evidence: PMID 377822

56. Hydrolysis of 1-Vaccenoyl-Cholesterol, Cholesterol-Ester (18:1, Delta 11), EC 3.1.1.13
   H2O + 1-Vaccenoyl-Cholesterol, Cholesterol-Ester (18:1, Delta 11) → cholesterol + cis-vaccenic acid + H+  (lysosome)
   Genes: LIPA or CEL
   Evidence: PMID 377822

57. Hydrolysis of 1-Timnodnoyl-Cholesterol, Cholesterol-Ester (20:5, Delta 5, 8, 11, 14, 17), EC 3.1.1.13
   H2O + 1-Timnodnoyl-Cholesterol, Cholesterol-Ester (20:5, Delta 5,8,11,14,17) → cholesterol + EPA + H+  (lysosome)
   Genes: LIPA or CEL
   Evidence: PMID 377822

58. Hydrolysis of Cholesteryl Arachidonate, Cholesterol-Ester (20:4, Delta 5, 8, 11, 14), EC 3.1.1.13
   H2O + Cholesteryl Arachidonate, Cholesterol-Ester (20:4, Delta 5,8,11,14) → arachidonate + cholesterol + H+  (lysosome)
   Genes: LIPA or CEL
   Evidence: PMID 377822

59. Hydrolysis of Cholesteryl Docosahexanoate, Cholesterol-Ester (22:6, Delta 4, 7, 10, 13, 16, 19), EC 3.1.1.13
   H2O + Cholesteryl Docosahexanoate, Cholesterol-Ester (22:6, Delta 4,7,10,13,16,19) → cholesterol + DHA + H+  (lysosome)
   Genes: LIPA or CEL
   Evidence: PMID 377822

60. Formation of Mevalonate-Lactone
   (R)-mevalonate + H+ → H2O + Mevalonate-Lactone  (cytosol)
   Evidence: PMID 11522061

Genes: HMGCS1, MVD, GGPS1, FDPS, CYP27A1, DHCR24, AACS, HMGCL, HMGCLL1, ACAT2, HMGCR, TM7SF2, NSDHL, HSD17B4, MSMO1, DHCR7, EBP, IDI1, IDI2, CYP4F8, LSS, SC5D, CYP7A1, MVK, PMVK, SQLE, FDFT1, CYP51A1, HSD17B7, LIPA, CEL